Starch and sucrose metabolism - Stutzerimonas stutzeri DSM 10701
KEGG pathway psj00500
Organism: Stutzerimonas stutzeri DSM 10701 (Prokaryotes > Bacteria > other Gammaproteobacteria > Stutzerimonas)
The steps and any description are KEGG's general ones. This genome's genes are matched to them by orthology.
Class: Metabolism > Carbohydrate metabolism

Trehalose biosynthesis, D-glucose-1P => trehalose (module M00565, partly present)
(1) D-Glucose 1-phosphate => ADP-glucose. Reaction R00948. No gene is listed for this step.
(2) ADP-glucose => Amylose. ADP-glucose + Amylose <=> ADP + Amylose (R02421, EC 2.4.1.21). Catalysed by starch synthase: glgA (PSJM300_09665).
(3) Amylose <=> Starch (R02110, EC 2.4.1.18). Catalysed by 1,4-alpha-glucan branching enzyme: PSJM300_09570.
(4) Starch => Maltodextrin. Starch + n H2O <=> (n+1) Maltodextrin (R11261, EC 3.2.1.68). Catalysed by isoamylase: PSJM300_09640.
(5) Maltodextrin <=> 1-alpha-D-[(1->4)-alpha-D-Glucosyl](n-1)-alpha-D-glucopyranoside (R01824, EC 5.4.99.15). Catalysed by (1->4)-alpha-D-glucan 1-alpha-D-glucosylmutase: PSJM300_09650.
(6) 1-alpha-D-[(1->4)-alpha-D-Glucosyl](n-1)-alpha-D-glucopyranoside => alpha,alpha-Trehalose. 1-alpha-D-[(1->4)-alpha-D-Glucosyl](n-1)-alpha-D-glucopyranoside + H2O <=> alpha,alpha-Trehalose + Maltodextrin (R11256, EC 3.2.1.141). Catalysed by maltooligosyltrehalose trehalohydrolase: PSJM300_09660.

Glycogen degradation, glycogen => glucose-6P (module M00855, partly present)
(1) Starch => D-Glucose 1-phosphate. Starch + Orthophosphate <=> Amylose + D-Glucose 1-phosphate (R02111, EC 2.4.1.1). Catalysed by glycogen phosphorylase: PSJM300_17980; 4-alpha-glucanotransferase: PSJM300_09655.
(2) D-Glucose 1-phosphate <=> D-Glucose 6-phosphate (R08639, EC 5.4.2.2). Catalysed by phosphoglucomutase: PSJM300_10005; phosphomannomutase / phosphoglucomutase: PSJM300_02290.

Further reactions
D-Glucose 1-phosphate => UDP-glucose. UTP + D-Glucose 1-phosphate <=> Diphosphate + UDP-glucose (R00289, EC 2.7.7.9). Catalysed by UTP--glucose-1-phosphate uridylyltransferase: PSJM300_09770.
D-Glucose => D-Glucose 6-phosphate. ATP + D-Glucose <=> ADP + D-Glucose 6-phosphate (R00299, EC 2.7.1.2). Catalysed by glucokinase: glk (PSJM300_12150).
alpha,alpha-Trehalose => D-Glucose. alpha,alpha-Trehalose + H2O <=> 2 D-Glucose (R00010, EC 3.2.1.28). Catalysed by alpha,alpha-trehalase: PSJM300_01965.
D-Glucose 6-phosphate <=> D-Fructose 6-phosphate (R00771, EC 5.3.1.9). Catalysed by glucose-6-phosphate isomerase: pgi (PSJM300_15260).
UDP-glucose + D-Glucose 6-phosphate => alpha,alpha'-Trehalose 6-phosphate. UDP-glucose + alpha-D-Glucose 6-phosphate <=> UDP + alpha,alpha'-Trehalose 6-phosphate (R02737, EC 2.4.1.15). Catalysed by trehalose 6-phosphate synthase: PSJM300_14940.
alpha,alpha'-Trehalose 6-phosphate => alpha,alpha-Trehalose. alpha,alpha'-Trehalose 6-phosphate + H2O <=> alpha,alpha-Trehalose + Orthophosphate (R02778, EC 3.1.3.12). Catalysed by trehalose 6-phosphate phosphatase: PSJM300_14945.
alpha-Maltose 1-phosphate => Amylose. alpha-Maltose 1-phosphate + Amylose(n) <=> Orthophosphate + Amylose(n+2) (R09994, EC 2.4.99.16). Catalysed by starch synthase (maltosyl-transferring): PSJM300_09560.
Cellobiose => D-Glucose. Cellobiose + H2O <=> 2 D-Glucose (R00306, EC 3.2.1.21). Catalysed by beta-glucosidase: PSJM300_13275.
Cellulose => Cellodextrin. Cellulose + H2O <=> Cellulose + Cellodextrin (R11307, EC 3.2.1.4). Catalysed by endoglucanase: PSJM300_05285, PSJM300_05415, PSJM300_05430, PSJM300_08325, PSJM300_08835.
Cellodextrin => Cellobiose + D-Glucose. Cellodextrin + (n-2) H2O <=> (n-2) D-Glucose + Cellobiose (R02887, EC 3.2.1.21). Catalysed by beta-glucosidase: PSJM300_13275.
Cellodextrin <=> Cellobiose (R11308, EC 3.2.1.4). Catalysed by endoglucanase: PSJM300_05285, PSJM300_05415, PSJM300_05430, PSJM300_08325, PSJM300_08835.
Starch <=> Dextrin + Maltose (R02112, EC 3.2.1.1). Catalysed by alpha-amylase: malS (PSJM300_07845); maltose alpha-D-glucosyltransferase / alpha-amylase: PSJM300_02370, PSJM300_09565.
Maltose => D-Glucose. Maltose + H2O <=> 2 D-Glucose (R00028, EC 3.2.1.20). Catalysed by alpha-glucosidase: PSJM300_02375, PSJM300_07870.
Maltose <=> alpha,alpha-Trehalose (R01557, EC 5.4.99.16). Catalysed by maltose alpha-D-glucosyltransferase / alpha-amylase: PSJM300_02370, PSJM300_09565.
Maltose => D-Glucose + Amylose. Amylose + n D-Glucose <=> n Maltose (R05196, EC 2.4.1.25). Catalysed by 4-alpha-glucanotransferase: PSJM300_09655.
Maltodextrin => Maltose. Maltodextrin + H2O <=> Maltose (R11262, EC 3.2.1.1). Catalysed by alpha-amylase: malS; maltose alpha-D-glucosyltransferase / alpha-amylase: PSJM300_02370, PSJM300_09565.
Sucrose => D-Glucose + D-Fructose. Sucrose + H2O <=> D-Fructose + D-Glucose (R00801, EC 3.2.1.20). Catalysed by alpha-glucosidase: PSJM300_02375, PSJM300_07870.
D-Fructose => D-Fructose 6-phosphate. ATP + D-Fructose <=> ADP + D-Fructose 6-phosphate (R00760, EC 2.7.1.4). Catalysed by fructokinase: PSJM300_09415.
beta-D-Glucoside => D-Glucose. beta-D-Glucoside + H2O <=> D-Glucose + ROH (R03527, EC 3.2.1.21). Catalysed by beta-glucosidase: PSJM300_13275.
